Pathway: Metabolic pathways - Serratia grimesii (part 8 of 9)
KEGG pathway sgri01100
Organism: Serratia grimesii (Prokaryotes > Bacteria > Enterobacteria > Serratia)
The steps and any description are KEGG's general ones. This genome's genes are matched to them by orthology.
Only part of this genome's gene assignments is listed here.

Further reactions
* Indolepyruvate <=> Indole-3-acetaldehyde. Indolepyruvate <=> Indole-3-acetaldehyde + CO2 (R01974, EC 4.1.1.74). Catalysed by indolepyruvate decarboxylase: ipdC_2 (SGBXF1_03481).
* (Indol-3-yl)acetamide <=> Indole-3-acetate. (Indol-3-yl)acetamide + H2O <=> Indole-3-acetate + Ammonia (R03096, EC 3.5.1.4). Catalysed by amidase: nylA.
* Phenylacetyl-CoA <=> Phenylacetic acid. Phenylacetyl-CoA + H2O <=> Phenylacetic acid + CoA (R09840, EC 3.1.2.-). Catalysed by acyl-CoA thioesterase: paaI (SGBXF1_03098).
* 3-Oxoadipyl-CoA <=> 3-Oxoadipate. Succinyl-CoA + 3-Oxoadipate <=> Succinate + 3-Oxoadipyl-CoA (R02990, EC 2.8.3.6). Catalysed by 3-oxoadipate CoA-transferase, alpha subunit: pcaI (SGBXF1_03042); 3-oxoadipate CoA-transferase, beta subunit: pcaJ (SGBXF1_03043).
* 3,4-Dihydroxyphenylacetaldehyde <=> 3,4-Dihydroxyphenylacetate. 3,4-Dihydroxyphenylacetaldehyde + NAD+ + H2O <=> 3,4-Dihydroxyphenylacetate + NADH + H+ (R03300, EC 1.2.1.39). Catalysed by phenylacetaldehyde dehydrogenase: feaB_1, feaB_2.
* 3-Hydroxyanthranilate <=> Cinnavalininate. 2 3-Hydroxyanthranilate + 4 Oxygen <=> Cinnavalininate + 2 Superoxide + 2 Hydrogen peroxide + 2 H+ (R02670, EC 1.11.1.21, 1.11.1.6). Catalysed by catalase: katA (SGBXF1_03342); catalase-peroxidase: katG.
* Nicotinate D-ribonucleotide <=> Nicotinate. Nicotinate D-ribonucleotide + Diphosphate + ADP + Orthophosphate <=> Nicotinate + 5-Phospho-alpha-D-ribose 1-diphosphate + ATP + H2O + H+ (R01724, EC 6.3.4.21). Catalysed by nicotinate phosphoribosyltransferase: pncB (SGBXF1_01697).
* Nicotinate <=> Nicotinamide. Nicotinamide + H2O <=> Nicotinate + Ammonia (R01268, EC 3.5.1.19). Catalysed by nicotinamidase/pyrazinamidase: rutB_2 (SGBXF1_02769).
* Nicotinate D-ribonucleotide <=> Deamino-NAD+. Deamino-NAD+ + H2O <=> AMP + Nicotinate D-ribonucleotide (R03004, EC 3.6.1.22, 3.6.1.9). Catalysed by NAD+ diphosphatase: nudC (SGBXF1_00310); nucleoside triphosphate diphosphatase: mazG.
* Nicotinate D-ribonucleotide <=> Nicotinate D-ribonucleoside. Nicotinate D-ribonucleotide + H2O <=> Nicotinate D-ribonucleoside + Orthophosphate (R03346, EC 3.1.3.5). Catalysed by 5'-nucleotidase: nagD; 5'/3'-nucleotidase: surE; 5'-nucleotidase / UDP-sugar diphosphatase: yfkN_1.
* Nicotinate D-ribonucleoside <=> Nicotinate. Nicotinate D-ribonucleoside + Orthophosphate <=> Nicotinate + alpha-D-Ribose 1-phosphate + H+ (R02295, EC 2.4.2.1). Catalysed by purine-nucleoside phosphorylase: xapA; purine-nucleoside phosphorylase: deoD.
* NAD+ <=> NADP+. ATP + NAD+ <=> ADP + NADP+ (R00104, EC 2.7.1.23). Catalysed by NAD+ kinase: ppnK (SGBXF1_03750).
* NAD+ <=> NADP+. NADPH + NAD+ <=> NADP+ + NADH (R00112, EC 1.6.1.1). Catalysed by NAD(P) transhydrogenase: sthA (SGBXF1_04680).
* NAD+ <=> Nicotinamide. NAD+ + Histone N6-acetyl-L-lysine + H2O <=> Nicotinamide + Histone-L-lysine + O-Acetyl-ADP-ribose + H+ (R10633, EC 2.3.1.286). Catalysed by NAD-dependent protein deacetylase/lipoamidase: cobB (SGBXF1_02035).
* NAD+ <=> Nicotinamide. NAD+ + Protein N6-acetyl-L-lysine + H2O <=> Nicotinamide + Protein lysine + O-Acetyl-ADP-ribose + H+ (R10634, EC 2.3.1.286). Catalysed by NAD-dependent protein deacetylase/lipoamidase: cobB.
* NAD+ <=> NADP+. NADPH + NAD+ + H+ <=> NADP+ + NADH + H+ (R13176, EC 7.1.1.1). Catalysed by proton-translocating NAD(P)+ transhydrogenase subunit alpha: pntA (SGBXF1_02615); proton-translocating NAD(P)+ transhydrogenase subunit beta: pntB (SGBXF1_02614).
* dGDP <=> dGTP. dGTP + Pyruvate <=> dGDP + Phosphoenolpyruvate (R01858, EC 2.7.1.40). Catalysed by pyruvate kinase: pykF, pykA.
* dGDP <=> dGMP. ATP + dGMP <=> ADP + dGDP (R02090, EC 2.7.4.8). Catalysed by guanylate kinase: gmk.
* dCDP <=> dCMP. ATP + dCMP <=> ADP + dCDP (R01665, EC 2.7.4.25). Catalysed by CMP/dCMP kinase: cmk.
* 2-(alpha-D-Mannosyl)-3-phosphoglycerate <=> 2-O-(alpha-D-Mannosyl)-D-glycerate. 2-(alpha-D-Mannosyl)-3-phosphoglycerate + H2O <=> 2-O-(alpha-D-Mannosyl)-D-glycerate + Orthophosphate (R05790, EC 3.1.3.70). Catalysed by mannosyl-3-phosphoglycerate phosphatase: yedP (SGBXF1_02378).
* L-Alanine <=> D-Alanine (R00401, EC 5.1.1.1). Catalysed by alanine racemase: dadX (SGBXF1_02792), alr (SGBXF1_04395).
* (1R,6S)-1,6-Dihydroxycyclohexa-2,4-diene-1-carboxylate <=> Benzoate. Benzoate + NADPH + H+ + Oxygen <=> (1R,6S)-1,6-Dihydroxycyclohexa-2,4-diene-1-carboxylate + NADP+ (R05622, EC 1.14.12.10). Catalysed by benzoate/toluate 1,2-dioxygenase subunit alpha: cbdA; benzoate/toluate 1,2-dioxygenase subunit beta: cbdB; benzoate/toluate 1,2-dioxygenase reductase component: benC.
* Formate <=> CO2. Formate + NAD+ <=> H+ + CO2 + NADH (R00519, EC 1.17.1.9). Catalysed by formate dehydrogenase major subunit: fdoG_2 (SGBXF1_00087); formate dehydrogenase iron-sulfur subunit: fdoH (SGBXF1_00088); formate dehydrogenase subunit gamma: fdoI (SGBXF1_00089).
* L-Citrulline <=> L-Arginine. L-Arginine + H2O <=> L-Citrulline + Ammonia (R00552, EC 3.5.3.6). Catalysed by arginine deiminase: arcA_1 (SGBXF1_00500).
* 4-Guanidinobutanamide <=> 4-Guanidinobutanoate. 4-Guanidinobutanamide + H2O <=> 4-Guanidinobutanoate + Ammonia (R03180, EC 3.5.1.4). Catalysed by amidase: nylA.
* 4-Guanidinobutanoate <=> 4-Aminobutanoate. 4-Guanidinobutanoate + H2O <=> 4-Aminobutanoate + Urea (R01990, EC 3.5.3.7). Catalysed by guanidinobutyrase: gbh (SGBXF1_01592).
* Indole <=> L-Tryptophan. L-Serine + Indole <=> L-Tryptophan + H2O (R00674, EC 4.2.1.20). Catalysed by tryptophan synthase alpha chain: trpA.
* 3-Dehydroshikimate <=> Shikimate. Shikimate + PQQ <=> 3-Dehydroshikimate + PQQH2 (R02415, EC 1.1.5.8). Catalysed by quinate dehydrogenase (quinone): quiA (SGBXF1_02437).
* Pyridoxal phosphate <=> Pyridoxamine phosphate. Pyridoxamine phosphate + H2O + Oxygen <=> Pyridoxal phosphate + Ammonia + Hydrogen peroxide (R00277, EC 1.4.3.5). Catalysed by pyridoxamine 5'-phosphate oxidase: pdxH.
* Pyridoxamine phosphate <=> Pyridoxamine. ATP + Pyridoxamine <=> ADP + Pyridoxamine phosphate (R02493, EC 2.7.1.35). Catalysed by pyridoxine kinase: pdxY, pdxK.
* D-Gluconic acid <=> D-Glucono-1,5-lactone. D-Glucono-1,5-lactone + H2O <=> D-Gluconic acid (R01519, EC 3.1.1.17). Catalysed by gluconolactonase: gnl.
* D-Glucono-1,5-lactone <=> D-Glucose. D-Glucose + Quinone <=> D-Glucono-1,5-lactone + Hydroquinone (R00305, EC 1.1.5.9). Catalysed by glucose dehydrogenase: fdhL_2 (SGBXF1_02368).
* D-Glucono-1,5-lactone <=> D-Glucose. D-Glucose + Ubiquinone <=> D-Glucono-1,5-lactone + Ubiquinol (R06620, EC 1.1.5.2). Catalysed by quinoprotein glucose dehydrogenase: gcd (SGBXF1_03118).
* D-Gluconic acid <=> 6-Phospho-D-gluconate. ATP + D-Gluconic acid <=> ADP + 6-Phospho-D-gluconate (R01737, EC 2.7.1.12). Catalysed by gluconokinase: gntK_1 (SGBXF1_04438), gntK_2 (SGBXF1_04586).
* O-Phospho-L-serine <=> L-Cysteine. O-Phospho-L-serine + Hydrogen sulfide <=> L-Cysteine + Orthophosphate (R07274, EC 2.5.1.47). Catalysed by cysteine synthase: sbnA, cysK.
* Thiamine <=> 5-(2-Hydroxyethyl)-4-methylthiazole + 4-Amino-5-hydroxymethyl-2-methylpyrimidine. Thiamine + H2O <=> 4-Amino-5-hydroxymethyl-2-methylpyrimidine + 5-(2-Hydroxyethyl)-4-methylthiazole + H+ (R02133, EC 3.5.99.2). Catalysed by thiaminase (transcriptional activator TenA): tenA (SGBXF1_03152).
* Thiamine <=> Thiamin monophosphate. ATP + Thiamine <=> ADP + Thiamin monophosphate (R02134, EC 2.7.1.89). Catalysed by thiamine kinase: thiK (SGBXF1_01940).
* 4-Amino-5-aminomethyl-2-methylpyrimidine <=> 4-Amino-5-hydroxymethyl-2-methylpyrimidine. 4-Amino-5-aminomethyl-2-methylpyrimidine + H2O <=> 4-Amino-5-hydroxymethyl-2-methylpyrimidine + Ammonia (R09993, EC 3.5.99.2). Catalysed by thiaminase (transcriptional activator TenA): tenA.
* Thymine <=> Thymidine. Thymidine + Orthophosphate <=> Thymine + 2-Deoxy-D-ribose 1-phosphate (R01570, EC 2.4.2.2, 2.4.2.4). Catalysed by pyrimidine-nucleoside phosphorylase: pdp; thymidine phosphorylase: deoA (SGBXF1_00600).
* Thymidine <=> dTMP. ATP + Thymidine <=> ADP + dTMP (R01567, EC 2.7.1.21). Catalysed by thymidine kinase: tdk (SGBXF1_02746).
* dTTP <=> dTMP. dTTP + H2O <=> dTMP + Diphosphate (R11323, EC 3.6.1.9, 3.6.1.-). Catalysed by nucleoside triphosphate diphosphatase: mazG; nucleoside triphosphate pyrophosphatase: yhdE.
* dTMP <=> Thymine. dTMP + H2O <=> Thymine + 2-Deoxy-D-ribose 1-phosphate (R12956, EC 3.2.2.10). Catalysed by pyrimidine/purine-5'-nucleotide nucleosidase: ygdH.
* Thymidine <=> dTMP. dTMP + H2O <=> Thymidine + Orthophosphate (R01569, EC 3.1.3.5, 3.1.3.89). Catalysed by 5'-nucleotidase: nagD; 5'/3'-nucleotidase: surE; 5'-deoxynucleotidase: yfbR_1; 5'-nucleotidase / UDP-sugar diphosphatase: yfkN_1.
* 7,8-Diaminononanoate <=> 8-Amino-7-(carboxyamino)nonanoate. 7,8-Diaminononanoate + CO2 <=> 8-Amino-7-(carboxyamino)nonanoate (R12933, EC 6.3.3.3). Catalysed by dethiobiotin synthetase: bioD1_1, bioD1_2.
* 3-Hydroxypimeloyl-CoA <=> 3-Oxopimeloyl-CoA. 3-Hydroxypimeloyl-CoA + NAD+ <=> 3-Oxopimeloyl-CoA + NADH + H+ (R05305, EC 1.1.1.35). Catalysed by 3-hydroxyacyl-CoA dehydrogenase / enoyl-CoA hydratase / 3-hydroxybutyryl-CoA epimerase: fadJ; 3-hydroxyacyl-CoA dehydrogenase / enoyl-CoA hydratase / 3-hydroxybutyryl-CoA epimerase / enoyl-CoA isomerase: fadB.
* 3-Oxopimeloyl-CoA <=> Glutaryl-CoA. 3-Oxopimeloyl-CoA + CoA <=> Glutaryl-CoA + Acetyl-CoA (R05586, EC 2.3.1.16). Catalysed by acetyl-CoA acyltransferase: fadA, fadI.
* Biotin <=> Biotinyl-5'-AMP. ATP + Biotin <=> Diphosphate + Biotinyl-5'-AMP (R01074, EC 6.3.4.15). Catalysed by BirA family transcriptional regulator, biotin operon repressor / biotin---[acetyl-CoA-carboxylase] ligase: birA_1 (SGBXF1_00286).
* Biotinyl-5'-AMP <=> Holo-[carboxylase]. Biotinyl-5'-AMP + Apo-[carboxylase] <=> AMP + Holo-[carboxylase] (R05145, EC 6.3.4.15). Catalysed by BirA family transcriptional regulator, biotin operon repressor / biotin---[acetyl-CoA-carboxylase] ligase: birA_1.
* (S)-Allantoin <=> (R)(-)-Allantoin (R03925, EC 5.1.99.3). Catalysed by allantoin racemase: SGBXF1_00840.
* Allantoate <=> (S)-Ureidoglycine. Allantoate + H2O <=> (S)-Ureidoglycine + Ammonia + CO2 (R02423, EC 3.5.3.9). Catalysed by allantoate deiminase: hyuC (SGBXF1_00859).
* Urea-1-carboxylate <=> CO2. Urea-1-carboxylate + H2O <=> 2 CO2 + 2 Ammonia (R00005, EC 3.5.1.54). Catalysed by allophanate hydrolase: atzF (SGBXF1_01371).
* HCO3- <=> CO2. HCO3- + H+ <=> CO2 + H2O (R10092, EC 4.2.1.1). Catalysed by carbonic anhydrase: cynT_1 (SGBXF1_00519), can_1 (SGBXF1_01369), cynT_2 (SGBXF1_01505), can_2 (SGBXF1_04096).
* (S)-Ureidoglycine <=> Glycine. (S)-Ureidoglycine + Glyoxylate <=> Glycine + Oxalureate (R10908, EC 2.6.1.112). Catalysed by (S)-ureidoglycine---glyoxylate transaminase: pucG (SGBXF1_00858).
* Starch <=> Dextrin. Starch <=> Dextrin + Maltose (R02112, EC 3.2.1.1). Catalysed by alpha-amylase: malS (SGBXF1_00061), amyS (SGBXF1_01337).
* Maltodextrin <=> Maltose. Maltodextrin + H2O <=> Maltose (R11262, EC 3.2.1.1). Catalysed by alpha-amylase: malS, amyS.
* Maltose <=> D-Glucose. Maltose + H2O <=> 2 D-Glucose (R00028, EC 3.2.1.20). Catalysed by alpha-glucosidase: malZ, malL_1, yicI.
* Maltose <=> D-Glucose. Amylose + n D-Glucose <=> n Maltose (R05196, EC 2.4.1.25). Catalysed by 4-alpha-glucanotransferase: malQ.
* Tetrahydrobiopterin <=> 7,8-Dihydrobiopterin. Tetrahydrobiopterin + NADP+ <=> 7,8-Dihydrobiopterin + NADPH + H+ (R11765, EC 1.5.1.3). Catalysed by dihydrofolate reductase: folA_1.
* O-Acetyl-L-serine <=> S-Sulfo-L-cysteine. O-Acetyl-L-serine + Thiosulfate <=> S-Sulfo-L-cysteine + Acetate (R03132, EC 2.5.1.144). Catalysed by S-sulfo-L-cysteine synthase (O-acetyl-L-serine-dependent): cysM (SGBXF1_03529).
* Naringenin <=> Naringenin 7-O-beta-D-glucoside. Naringenin 7-O-beta-D-glucoside + H2O <=> Naringenin + beta-D-Glucose (R13081, EC 3.2.1.21). Catalysed by beta-glucosidase: bglX, bglB_2.
* L-2,4-Diaminobutanoate <=> 1,3-Diaminopropane. L-2,4-Diaminobutanoate <=> 1,3-Diaminopropane + CO2 (R07650, EC 4.1.1.86). Catalysed by L-2,4-diaminobutyrate decarboxylase: ddc_1 (SGBXF1_02443).
* (S)-4-Hydroxymandelonitrile <=> Dhurrin. Dhurrin + H2O <=> (S)-4-Hydroxymandelonitrile + beta-D-Glucose (R10035, EC 3.2.1.21). Catalysed by beta-glucosidase: bglX, bglB_2.
* Galactosylceramide <=> Sulfatide. Sulfatide + H2O <=> Galactosylceramide + Sulfate (R04856, EC 3.1.6.1). Catalysed by arylsulfatase: atsA (SGBXF1_00553).
* Reduced FMN <=> FMN. Reduced FMN + NADP+ <=> FMN + NADPH + H+ (R05706, EC 1.5.1.38). Catalysed by FMN reductase: ssuE.
* Reduced FMN <=> Prenylated FMNH2. Dimethylallyl phosphate + Reduced FMN <=> Prenylated FMNH2 + Orthophosphate (R11225, EC 2.5.1.129). Catalysed by flavin prenyltransferase: ubiX.
* 2-Hydroxyhepta-2,4-dienedioate <=> 2,4-Dihydroxyhept-2-enedioate. 2-Hydroxyhepta-2,4-dienedioate + H2O <=> 2,4-Dihydroxyhept-2-enedioate (R06897, EC 4.2.1.-). Catalysed by 2-oxo-hept-3-ene-1,7-dioate hydratase: tesE (SGBXF1_00567).
* 2-Oxohept-3-enedioate <=> 2,4-Dihydroxyhept-2-enedioate. 2-Oxohept-3-enedioate + H2O <=> 2,4-Dihydroxyhept-2-enedioate (R04132, EC 4.2.1.-). Catalysed by 2-oxo-hept-3-ene-1,7-dioate hydratase: tesE.
* L-Ribulose 5-phosphate <=> L-Ribulose. ATP + L-Ribulose <=> ADP + L-Ribulose 5-phosphate (R02439, EC 2.7.1.16). Catalysed by L-ribulokinase: araB_1.
* S-(Hydroxymethyl)glutathione <=> S-Formylglutathione. S-(Hydroxymethyl)glutathione + NAD+ <=> S-Formylglutathione + NADH + H+ (R06983, EC 1.1.1.284). Catalysed by S-(hydroxymethyl)glutathione dehydrogenase / alcohol dehydrogenase: frmA.
* S-Formylglutathione <=> Formate. S-Formylglutathione + H2O <=> Formate + Glutathione (R00527, EC 3.1.2.12). Catalysed by S-formylglutathione hydrolase: yeiG (SGBXF1_01520).
* Trimethylamine <=> Trimethylamine N-oxide. Trimethylamine + 2 Ferricytochrome c + H2O <=> Trimethylamine N-oxide + 2 Ferrocytochrome c + 2 H+ (R02560, EC 1.7.2.3). Catalysed by trimethylamine-N-oxide reductase (cytochrome c): dmsA (SGBXF1_03274).
* Molybdoenzyme molybdenum cofactor <=> Guanylyl molybdenum cofactor. Molybdoenzyme molybdenum cofactor + GTP <=> Guanylyl molybdenum cofactor + Diphosphate (R11581, EC 2.7.7.77). Catalysed by molybdenum cofactor guanylyltransferase: mobA (SGBXF1_04786).
* Ureidoacrylate <=> Aminoacrylate. Ureidoacrylate + H2O <=> Aminoacrylate + Carbamate (R09980, EC 3.5.1.110). Catalysed by ureidoacrylate peracid hydrolase: rutB_1.
* 5-Oxoproline <=> L-Glutamate. ATP + 5-Oxoproline + 2 H2O <=> ADP + Orthophosphate + L-Glutamate (R00251, EC 3.5.2.9). Catalysed by 5-oxoprolinase (ATP-hydrolysing) subunit A: SGBXF1_01190; 5-oxoprolinase (ATP-hydrolysing) subunit B: kipI (SGBXF1_01188); 5-oxoprolinase (ATP-hydrolysing) subunit C: kipA (SGBXF1_01189).
* Propanoate <=> Propanoyl-CoA. ATP + Propanoate + CoA <=> AMP + Diphosphate + Propanoyl-CoA (R00925, EC 6.2.1.1). Catalysed by acetyl-CoA synthetase: acs.
* Propanoate <=> Propanoyl phosphate. ATP + Propanoate <=> ADP + Propanoyl phosphate (R01353, EC 2.7.2.1). Catalysed by acetate kinase: ackA.
* D-Galactosamine 6-phosphate <=> D-Tagatose 6-phosphate. D-Galactosamine 6-phosphate + H2O <=> D-Tagatose 6-phosphate + Ammonia (R08365, EC 3.5.99.-). Catalysed by D-galactosamine 6-phosphate deaminase/isomerase: agaS (SGBXF1_02606).
* D-Tagatose 6-phosphate <=> D-Tagatose 1,6-bisphosphate. D-Tagatose 6-phosphate + ATP <=> D-Tagatose 1,6-bisphosphate + ADP (R03236, EC 2.7.1.11). Catalysed by 6-phosphofructokinase 1: pfkA_1, pfkA_2.
* D-Tagatose 1,6-bisphosphate <=> D-Glyceraldehyde 3-phosphate. D-Tagatose 1,6-bisphosphate <=> Glycerone phosphate + D-Glyceraldehyde 3-phosphate (R01069, EC 4.1.2.40). Catalysed by tagatose 1,6-diphosphate aldolase GatY/KbaY: gatY (SGBXF1_02607); D-tagatose-1,6-bisphosphate aldolase subunit GatZ/KbaZ: kbaZ (SGBXF1_03961).
* D-Tagatose 6-phosphate <=> D-Tagatose 1,6-bisphosphate. CTP + D-Tagatose 6-phosphate <=> CDP + D-Tagatose 1,6-bisphosphate (R03237, EC 2.7.1.11). Catalysed by 6-phosphofructokinase 1: pfkA_1, pfkA_2.
* D-Tagatose 6-phosphate <=> D-Tagatose 1,6-bisphosphate. UTP + D-Tagatose 6-phosphate <=> UDP + D-Tagatose 1,6-bisphosphate (R03238, EC 2.7.1.11). Catalysed by 6-phosphofructokinase 1: pfkA_1, pfkA_2.
* D-Tagatose 6-phosphate <=> D-Tagatose 1,6-bisphosphate. ITP + D-Tagatose 6-phosphate <=> IDP + D-Tagatose 1,6-bisphosphate (R03239, EC 2.7.1.11). Catalysed by 6-phosphofructokinase 1: pfkA_1, pfkA_2.
* myo-Inositol 4-phosphate <=> myo-Inositol. myo-Inositol 4-phosphate + H2O <=> myo-Inositol + Orthophosphate (R01186, EC 3.1.3.25). Catalysed by myo-inositol-1(or 4)-monophosphatase: suhB_1, suhB_2.
* Glycerone <=> Glycerone phosphate. Phosphoenolpyruvate + Glycerone <=> Pyruvate + Glycerone phosphate (R01012, EC 2.7.1.121). Catalysed by phosphoenolpyruvate---glycerone phosphotransferase subunit DhaK: dhaK (SGBXF1_04218); phosphoenolpyruvate---glycerone phosphotransferase subunit DhaL: dhaL (SGBXF1_04217); phosphoenolpyruvate---glycerone phosphotransferase subunit DhaM: dhaM (SGBXF1_04216).
* Agmatine <=> N-Carbamoylputrescine. Agmatine + H2O <=> N-Carbamoylputrescine + Ammonia (R01416, EC 3.5.3.12). Catalysed by agmatine deiminase: aguA (SGBXF1_02505).
* 4-Aminobutyraldehyde <=> 4-Aminobutanoate. 4-Aminobutyraldehyde + NAD+ + H2O <=> 4-Aminobutanoate + NADH + H+ (R02549, EC 1.2.1.19). Catalysed by aminobutyraldehyde dehydrogenase: prr_1, prr_2.
* Putrescine <=> N-Acetylputrescine. Acetyl-CoA + Putrescine <=> CoA + N-Acetylputrescine (R01154, EC 2.3.1.57). Catalysed by diamine N-acetyltransferase: speG_1 (SGBXF1_03604), bltD_1 (SGBXF1_03983).
* 3,4-Dihydroxymandelaldehyde <=> 3,4-Dihydroxyphenylethyleneglycol. 3,4-Dihydroxyphenylethyleneglycol + NAD+ <=> 3,4-Dihydroxymandelaldehyde + NADH + H+ (R04880, EC 1.1.1.1). Catalysed by S-(hydroxymethyl)glutathione dehydrogenase / alcohol dehydrogenase: frmA; acetaldehyde dehydrogenase / alcohol dehydrogenase: adhE; alcohol dehydrogenase, propanol-preferring: adhA.
* Creatinine <=> N-Methylhydantoin. Creatinine + H2O <=> N-Methylhydantoin + Ammonia (R02922, EC 3.5.4.21). Catalysed by cytosine/creatinine deaminase: codA.
* L-Glutamate 5-semialdehyde <=> L-Glutamate. L-Glutamate 5-semialdehyde + NAD+ + H2O <=> L-Glutamate + NADH + H+ (R00245, EC 1.2.1.88). Catalysed by RHH-type transcriptional regulator, proline utilization regulon repressor / proline dehydrogenase / delta 1-pyrroline-5-carboxylate dehydrogenase: putA.
* 3'-Phosphoadenylyl sulfate <=> Adenylyl sulfate. 3'-Phosphoadenylyl sulfate + H2O <=> Adenylyl sulfate + Orthophosphate (R00508, EC 3.1.3.7). Catalysed by 3'(2'), 5'-bisphosphate nucleotidase: cysQ (SGBXF1_00396).
* D-Galactose <=> D-Tagatose (R13545, EC 5.3.1.4). Catalysed by L-arabinose isomerase: araA.
* Lactose <=> alpha-D-Glucose + D-Galactose. Lactose + H2O <=> alpha-D-Glucose + D-Galactose (R01678, EC 3.2.1.23). Catalysed by beta-galactosidase: lacZ (SGBXF1_03205); evolved beta-galactosidase subunit alpha: ebgA (SGBXF1_01999); evolved beta-galactosidase subunit beta: ebgC (SGBXF1_02000).
* Raffinose <=> Sucrose. Raffinose + H2O <=> D-Galactose + Sucrose (R01103, EC 3.2.1.22). Catalysed by alpha-galactosidase: melA (SGBXF1_03132).
* Raffinose <=> Melibiose. Raffinose + H2O <=> Melibiose + D-Fructose (R02410, EC 3.2.1.26). Catalysed by beta-fructofuranosidase: sacA, scrB.
* Melibiose <=> D-Glucose. Melibiose + H2O <=> D-Galactose + D-Glucose (R01101, EC 3.2.1.22). Catalysed by alpha-galactosidase: melA.
* Stachyose <=> D-Gal alpha 1->6D-Gal alpha 1->6D-Glucose. Stachyose + H2O <=> D-Gal alpha 1->6D-Gal alpha 1->6D-Glucose + D-Fructose (R03635, EC 3.2.1.26). Catalysed by beta-fructofuranosidase: sacA, scrB.
* D-Gal alpha 1->6D-Gal alpha 1->6D-Glucose <=> D-Galactose. D-Gal alpha 1->6D-Gal alpha 1->6D-Glucose + H2O <=> D-Galactose + Melibiose (R05549, EC 3.2.1.22). Catalysed by alpha-galactosidase: melA.
* Raffinose <=> Stachyose. Stachyose + H2O <=> Raffinose + D-Galactose (R03634, EC 3.2.1.22). Catalysed by alpha-galactosidase: melA.
* sn-Glycerol 3-phosphate <=> Glycerone phosphate. sn-Glycerol 3-phosphate + NAD+ <=> Glycerone phosphate + NADH + H+ (R00842, EC 1.1.1.94). Catalysed by glycerol-3-phosphate dehydrogenase (NAD(P)+): gpsA (SGBXF1_04723).
* sn-Glycerol 3-phosphate <=> Glycerone phosphate. sn-Glycerol 3-phosphate + NADP+ <=> Glycerone phosphate + NADPH + H+ (R00844, EC 1.1.1.94). Catalysed by glycerol-3-phosphate dehydrogenase (NAD(P)+): gpsA.
* sn-Glycerol 3-phosphate <=> Glycerol. ATP + Glycerol <=> ADP + sn-Glycerol 3-phosphate (R00847, EC 2.7.1.30). Catalysed by glycerol kinase: glpK (SGBXF1_04705).
* sn-Glycerol 3-phosphate <=> Glycerone phosphate. sn-Glycerol 3-phosphate + FAD <=> Glycerone phosphate + FADH2 (R00848, EC 1.1.5.3). Catalysed by glycerol-3-phosphate dehydrogenase: glpA (SGBXF1_00215), glpD (SGBXF1_04578); glycerol-3-phosphate dehydrogenase subunit B: glpB (SGBXF1_00216).
* sn-Glycerol 3-phosphate <=> 1-Acyl-sn-glycerol 3-phosphate. Acyl phosphate + sn-Glycerol 3-phosphate <=> 1-Acyl-sn-glycerol 3-phosphate + Orthophosphate (R12241, EC 2.3.1.275). Catalysed by acyl phosphate:glycerol-3-phosphate acyltransferase: plsY (SGBXF1_04242).
* 1-Organyl-2-lyso-sn-glycero-3-phosphocholine <=> 1-Radyl-2-acyl-sn-glycero-3-phosphocholine. 1-Radyl-2-acyl-sn-glycero-3-phosphocholine + H2O <=> 1-Organyl-2-lyso-sn-glycero-3-phosphocholine + Carboxylate (R07387, EC 3.1.1.4). Catalysed by phospholipase A1/A2: pldA.
* 1,2-Diacyl-sn-glycerol <=> Phosphatidate. ATP + 1,2-Diacyl-sn-glycerol <=> ADP + Phosphatidate (R02240, EC 2.7.1.107). Catalysed by diacylglycerol kinase (ATP): dgkA (SGBXF1_04407).
* N-Acetyl-D-glucosamine 6-phosphate <=> D-Glucosamine 6-phosphate. N-Acetyl-D-glucosamine 6-phosphate + H2O <=> D-Glucosamine 6-phosphate + Acetate (R02059, EC 3.5.1.25). Catalysed by N-acetylglucosamine-6-phosphate deacetylase: nagA (SGBXF1_01160).
* N-Acetyl-D-glucosamine 6-phosphate <=> N-Acetylmuramic acid 6-phosphate. (R)-Lactate + N-Acetyl-D-glucosamine 6-phosphate <=> N-Acetylmuramic acid 6-phosphate + H2O (R08555, EC 4.2.1.126). Catalysed by N-acetylmuramic acid 6-phosphate etherase: murQ (SGBXF1_03726).
* 3-(Methylthio)propanoate <=> 1,2-Dihydroxy-5-(methylthio)pent-1-en-3-one. 1,2-Dihydroxy-5-(methylthio)pent-1-en-3-one + Oxygen <=> 3-(Methylthio)propanoate + Formate + CO (R07363, EC 1.13.11.53). Catalysed by 1,2-dihydroxy-3-keto-5-methylthiopentene dioxygenase: mtnD_1.
* Lactosylceramide <=> Globotriaosylceramide. H2O + Globotriaosylceramide <=> D-Galactose + Lactosylceramide (R05961, EC 3.2.1.22). Catalysed by alpha-galactosidase: melA.
* Globotriaosylceramide <=> Globoside. H2O + Globoside <=> N-Acetyl-D-galactosamine + Globotriaosylceramide (R05963, EC 3.2.1.52). Catalysed by hexosaminidase: exo_I, chb.
* GM3 <=> GM2. GM2 + H2O <=> GM3 + N-Acetyl-D-galactosamine (R06004, EC 3.2.1.52). Catalysed by hexosaminidase: exo_I, chb.
* Ethanolamine <=> Acetaldehyde. Ethanolamine <=> Acetaldehyde + Ammonia (R00749, EC 4.3.1.7). Catalysed by ethanolamine ammonia-lyase large subunit: eutB (SGBXF1_03512); ethanolamine ammonia-lyase small subunit: eutC (SGBXF1_03511).
* CDP-diacylglycerol <=> Phosphatidylglycerophosphate. CDP-diacylglycerol + sn-Glycerol 3-phosphate <=> CMP + Phosphatidylglycerophosphate (R01801, EC 2.7.8.5). Catalysed by CDP-diacylglycerol---glycerol-3-phosphate 3-phosphatidyltransferase: pgsA (SGBXF1_01859).
* Phosphatidylglycerophosphate <=> Phosphatidylglycerol. Phosphatidylglycerophosphate + H2O <=> Phosphatidylglycerol + Orthophosphate (R02029, EC 3.1.3.27). Catalysed by phosphatidylglycerophosphatase A: pgpA (SGBXF1_00995); phosphatidylglycerophosphatase B: pgpB (SGBXF1_02702).
* Cardiolipin <=> Phosphatidylglycerol. 2 Phosphatidylglycerol <=> Cardiolipin + Glycerol (R07390, EC 2.7.8.-). Catalysed by cardiolipin synthase A/B: cls (SGBXF1_02736).
* D-Glucose 6-phosphate <=> D-Glucose. ATP + D-Glucose <=> ADP + D-Glucose 6-phosphate (R00299, EC 2.7.1.2). Catalysed by glucokinase: glk.
* D-Glucose 6-phosphate <=> D-Fructose 6-phosphate (R00771, EC 5.3.1.9). Catalysed by glucose-6-phosphate isomerase: pgi; glucose-6-phosphate isomerase, archaeal: pgiA_1, pgiA_2.
* Lactosylceramide <=> Glucosylceramide. Lactosylceramide + H2O <=> Glucosylceramide + D-Galactose (R03355, EC 3.2.1.23). Catalysed by beta-galactosidase: lacZ.
* Lactosylceramide sulfate <=> Gangliotriaosylceramide-II3 sulfate. Gangliotriaosylceramide-II3 sulfate + H2O <=> Lactosylceramide sulfate + N-Acetyl-D-galactosamine (R12963, EC 3.2.1.52). Catalysed by hexosaminidase: exo_I, chb.
* Glutathione <=> Cys-Gly. Glutathione + H2O <=> Cys-Gly + L-Glutamate (R00494, EC 3.4.19.13). Catalysed by gamma-glutamyltranspeptidase / glutathione hydrolase: ggt_1 (SGBXF1_00975), ggt_2 (SGBXF1_02507).
* Cys-Gly <=> Glycine + L-Cysteine. Cys-Gly + H2O <=> L-Cysteine + Glycine (R00899, EC 3.4.11.1, 3.4.11.2, 3.4.11.23, 3.4.13.-). Catalysed by leucyl aminopeptidase: pepA_1 (SGBXF1_00509), pepA_2 (SGBXF1_02899); aminopeptidase N: pepN (SGBXF1_01699); dipeptidase D: pepD (SGBXF1_00884); PepB aminopeptidase: pepB (SGBXF1_03688).
* Glutathione <=> (5-L-Glutamyl)-L-amino acid. Glutathione + L-Amino acid <=> Cys-Gly + (5-L-Glutamyl)-L-amino acid (R01262, EC 2.3.2.2). Catalysed by gamma-glutamyltranspeptidase / glutathione hydrolase: ggt_1, ggt_2.
* R-S-Glutathione <=> R-S-Cysteinylglycine. R-S-Glutathione + H2O <=> R-S-Cysteinylglycine + L-Glutamate (R03916, EC 2.3.2.2). Catalysed by gamma-glutamyltranspeptidase / glutathione hydrolase: ggt_1, ggt_2.
* R-S-Cysteinylglycine <=> S-Substituted L-cysteine. R-S-Cysteinylglycine + H2O <=> S-Substituted L-cysteine + Glycine (R04951, EC 3.4.11.1, 3.4.11.2, 3.4.11.23, 3.4.13.-). Catalysed by leucyl aminopeptidase: pepA_1, pepA_2; aminopeptidase N: pepN; dipeptidase D: pepD; PepB aminopeptidase: pepB.
* Glutathione disulfide <=> Glutathione. 2 Glutathione + NADP+ <=> Glutathione disulfide + NADPH + H+ (R00115, EC 1.8.1.7). Catalysed by glutathione reductase (NADPH): gor (SGBXF1_04644).
* Tetrathionate <=> Thiosulfate. Tetrathionate + 2 e- <=> 2 Thiosulfate (R10150). Catalysed by tetrathionate reductase subunit A: ttrA (SGBXF1_00988); tetrathionate reductase subunit B: ttrB (SGBXF1_00986); tetrathionate reductase subunit C: ttrC (SGBXF1_00987).
* Peptide <=> L-Proline. Peptide + H2O <=> L-Proline + Peptide (R00135, EC 3.4.11.5). Catalysed by proline iminopeptidase: pip (SGBXF1_01962).
* 4-Hydroxy-2-oxoglutarate <=> Glyoxylate. 4-Hydroxy-2-oxoglutarate <=> Pyruvate + Glyoxylate (R00470, EC 4.1.3.42). Catalysed by 2-dehydro-3-deoxyphosphogluconate aldolase / (4S)-4-hydroxy-2-oxoglutarate aldolase: eda_1, eda_2.
* L-Asparagine <=> L-Aspartate. ATP + L-Aspartate + Ammonia <=> AMP + Diphosphate + L-Asparagine (R00483, EC 6.3.1.1). Catalysed by aspartate--ammonia ligase: asnA (SGBXF1_00012).
* L-Asparagine <=> L-Aspartate. L-Asparagine + H2O <=> L-Aspartate + Ammonia (R00485, EC 3.5.1.1). Catalysed by L-asparaginase: ansB (SGBXF1_01669), ansA (SGBXF1_02768); L-asparaginase / beta-aspartyl-peptidase: iaaA (SGBXF1_01514).
* L-Asparagine <=> L-Aspartate. ATP + L-Aspartate + L-Glutamine + H2O <=> AMP + Diphosphate + L-Asparagine + L-Glutamate (R00578, EC 6.3.5.4). Catalysed by asparagine synthase (glutamine-hydrolysing): asnB (SGBXF1_01156).
* ITP <=> IDP. ITP + H2O <=> IDP + Orthophosphate (R00719, EC 3.6.1.73). Catalysed by inosine/xanthosine triphosphatase: yjjX (SGBXF1_00616).
* ITP <=> IMP. ITP + H2O <=> IMP + Diphosphate (R00720, EC 3.6.1.66). Catalysed by XTP/dITP diphosphohydrolase: rdgB; nucleoside triphosphate diphosphatase: mazG.
* ITP <=> IDP. ATP + IDP <=> ADP + ITP (R00722, EC 2.7.4.6). Catalysed by nucleoside-diphosphate kinase: ndk.
* Ethanol <=> Acetaldehyde. Ethanol + NADP+ <=> Acetaldehyde + NADPH + H+ (R00746, EC 1.1.1.2). Catalysed by alcohol dehydrogenase (NADP+): yahK (SGBXF1_04388).
* Ethanol <=> Acetaldehyde. Ethanol + NAD+ <=> Acetaldehyde + NADH + H+ (R00754, EC 1.1.1.1). Catalysed by S-(hydroxymethyl)glutathione dehydrogenase / alcohol dehydrogenase: frmA; acetaldehyde dehydrogenase / alcohol dehydrogenase: adhE; alcohol dehydrogenase, propanol-preferring: adhA.
* D-Ribose <=> D-Ribose 5-phosphate. ATP + D-Ribose <=> ADP + D-Ribose 5-phosphate (R01051, EC 2.7.1.15). Catalysed by ribokinase: rbsK (SGBXF1_00004).
* ADP-ribose <=> D-Ribose 5-phosphate. ADP-ribose + H2O <=> AMP + D-Ribose 5-phosphate (R01054, EC 3.6.1.13, 3.6.1.-). Catalysed by ADP-ribose diphosphatase: nudF (SGBXF1_04213); ADP compounds hydrolase: nudE (SGBXF1_04552).
* Butanal <=> Butanoyl-CoA. Butanal + CoA + NAD+ <=> Butanoyl-CoA + NADH + H+ (R01172, EC 1.2.1.10). Catalysed by acetaldehyde dehydrogenase / alcohol dehydrogenase: adhE; acetaldehyde dehydrogenase: bphJ.
* Phenyllactate <=> Phenylpyruvate. Phenyllactate + NAD+ <=> Phenylpyruvate + NADH + H+ (R01370, EC 1.1.1.237). Catalysed by hydroxycarboxylate dehydrogenase B: ybiC (SGBXF1_02037).
* Phenyllactate <=> Phenylpyruvate. Phenyllactate + NADP+ <=> Phenylpyruvate + NADPH + H+ (R01371, EC 1.1.1.237). Catalysed by hydroxycarboxylate dehydrogenase B: ybiC.
* 5-Methylcytosine <=> Thymine. 5-Methylcytosine + H2O <=> Thymine + Ammonia (R01411, EC 3.5.4.1). Catalysed by cytosine/creatinine deaminase: codA.
* D-Xylose <=> D-Xylulose (R01432, EC 5.3.1.5). Catalysed by xylose isomerase: xylA_1.
* Cob(I)alamin <=> Cobamide coenzyme. ATP + Cob(I)alamin <=> Triphosphate + Cobamide coenzyme (R01492, EC 2.5.1.17). Catalysed by cob(I)alamin adenosyltransferase: btuR.
* Deoxycytidine <=> dCMP. dCMP + H2O <=> Deoxycytidine + Orthophosphate (R01664, EC 3.1.3.5, 3.1.3.89). Catalysed by 5'-nucleotidase: nagD; 5'/3'-nucleotidase: surE; 5'-deoxynucleotidase: yfbR_1; 5'-nucleotidase / UDP-sugar diphosphatase: yfkN_1.
* Pyridoxal <=> Pyridoxamine. Pyridoxamine + H2O + Oxygen <=> Pyridoxal + Ammonia + Hydrogen peroxide (R01710, EC 1.4.3.5). Catalysed by pyridoxamine 5'-phosphate oxidase: pdxH.
* Pyridoxal <=> Pyridoxine. Pyridoxine + Oxygen <=> Pyridoxal + Hydrogen peroxide (R01711, EC 1.4.3.5). Catalysed by pyridoxamine 5'-phosphate oxidase: pdxH.
* (R)-S-Lactoylglutathione <=> (R)-Lactate. (R)-S-Lactoylglutathione + H2O <=> Glutathione + (R)-Lactate (R01736, EC 3.1.2.6). Catalysed by hydroxyacylglutathione hydrolase: gloB_1 (SGBXF1_00833), SGBXF1_01693.
* 2-Keto-D-gluconic acid <=> D-Gluconic acid. D-Gluconic acid + NADP+ <=> 2-Keto-D-gluconic acid + NADPH + H+ (R01739, EC 1.1.1.215). Catalysed by glyoxylate/hydroxypyruvate/2-ketogluconate reductase: ghrB_1.
